Lactobacillus harbinensis DSM 16991 (Tjmoutinho/Lactobacillus): Galactose metabolism
Organism: Schleiferilactobacillus harbinensis DSM 16991
19 reactions and 24 genes.
The model file names no subsystems; reactions are grouped by the subsystem or pathway that their identifiers have in BiGG, VMH, KEGG or MetaCyc, so a group may be only a fragment of its pathway.

reaction | equation | compartment | EC | gene rule | PMID
rxn00890_c: 3-O-alpha-D-Galactosyl-1D-myo-inositol galactohydrolase | H2O + Galactinol <=> Galactose + L-Inositol | cytosol | 3.2.1.22 | 1122147_._3_._peg_._1034 | -
rxn00977_c: Epimelibiose galactohydrolase | H2O + Epimelibiose <=> Galactose + D-Mannose | cytosol | 3.2.1.22 | 1122147_._3_._peg_._1034 | -
rxn00817_c: melibiose galactohydrolase | H2O + Melibiose <=> D-Glucose + Galactose | cytosol | 3.2.1.22 | (1122147_._3_._peg_._1348 or 1122147_._3_._peg_._2606 or 1122147_._3_._peg_._622) or 1122147_._3_._peg_._1034 | -
rxn00819_c: Galactosylglycerol galactohydrolase | H2O + Galactosylglycerol <=> Glycerol + Galactose | cytosol | 3.2.1.22 | 1122147_._3_._peg_._1034 | -
rxn00808_c: ATP:D-galactose 1-phosphotransferase | ATP + Galactose <=> ADP + H+ + D-Galactose 1-phosphate | cytosol | 2.7.1.6 | 1122147_._3_._peg_._741 | -
rxn00355_c: UTP:alpha-D-galactose-1-phosphate uridylyltransferase | UTP + D-Galactose 1-phosphate <=> PPi + UDP-galactose | cytosol | 2.7.7.10 | 1122147_._3_._peg_._739 | -
rxn00214_c: UDPglucose 4-epimerase | UDP-glucose <=> UDP-galactose | cytosol | 5.1.3.2 | 1122147_._3_._peg_._740 | -
rxn00358_c: UDP-D-galactopyranose furanomutase | UDP-galactose <=> UDP-D-galacto-1,4-furanose | cytosol | 5.4.99.9 | 1122147_._3_._peg_._1742 | -
rxn02093_c: Melibiitol galactohydrolase | H2O + Melibiitol <=> Galactose + Sorbitol | cytosol | 3.2.1.22 | 1122147_._3_._peg_._1034 | -
rxn02318_c: D-Galactose 6-phosphate ketol-isomerase | 6-Phospho-D-galactose <=> D-Tagatose 6-phosphate | cytosol | 5.3.1.26 | 1122147_._3_._peg_._635 | -
rxn02316_c: UTP:D-Tagatose 6-phosphate 1-phosphotransferase | UTP + D-Tagatose 6-phosphate <=> UDP + H+ + D-Tagatose 1,6-biphosphate | cytosol | 2.7.1.11 | 1122147_._3_._peg_._1323 or 1122147_._3_._peg_._223 | -
rxn02315_c: CTP:D-Tagatose 6-phosphate 1-phosphotransferase | CTP + D-Tagatose 6-phosphate <=> H+ + CDP + D-Tagatose 1,6-biphosphate | cytosol | 2.7.1.11 | 1122147_._3_._peg_._1323 or 1122147_._3_._peg_._223 | -
rxn02314_c: ATP:D-tagatose-6-phosphate 1-phosphotransferase | ATP + D-Tagatose 6-phosphate <=> ADP + H+ + D-Tagatose 1,6-biphosphate | cytosol | 2.7.1.11, 2.7.1.144, 2.7.1.56 | 1122147_._3_._peg_._1247 or 1122147_._3_._peg_._158 or (1122147_._3_._peg_._1323 or 1122147_._3_._peg_._223) or 1122147_._3_._peg_._741 | -
rxn02317_c: ITP:D-Tagatose 6-phosphate 1-phosphotransferase | ITP + D-Tagatose 6-phosphate <=> H+ + IDP + D-Tagatose 1,6-biphosphate | cytosol | 2.7.1.11 | 1122147_._3_._peg_._1323 or 1122147_._3_._peg_._223 | -
rxn00787_c: D-tagatose 1,6-bisphosphate D-glyceraldehyde-3-phosphate-lyase (glycerone-phosphate-forming) | D-Tagatose 1,6-biphosphate <=> Glycerone-phosphate + Glyceraldehyde3-phosphate | cytosol | 4.1.2.40 | 1122147_._3_._peg_._2 or 1122147_._3_._peg_._2845 | -
rxn02596_c: a-galactosidase (stachyose) | H2O + Stachyose => Galactose + Melitose | cytosol | 3.2.1.22 | (1122147_._3_._peg_._1348 or 1122147_._3_._peg_._2606 or 1122147_._3_._peg_._622) or 1122147_._3_._peg_._1034 | -
rxn00818_c: Raffinose galactohydrolase | H2O + Melitose => Sucrose + Galactose | cytosol | 3.2.1.22 | (1122147_._3_._peg_._1348 or 1122147_._3_._peg_._2606 or 1122147_._3_._peg_._622) or 1122147_._3_._peg_._1034 | -
rxn00575_c: sucrose glucohydrolase | H2O + Sucrose => D-Glucose + D-Fructose | cytosol | 3.2.1.10, 3.2.1.20, 3.2.1.48 | (1122147_._3_._peg_._1315 or 1122147_._3_._peg_._502) or (1122147_._3_._peg_._1064 or 1122147_._3_._peg_._2133 or 1122147_._3_._peg_._897) or (1122147_._3_._peg_._1461 or 1122147_._3_._peg_._2627 or 1122147_._3_._peg_._268 or 1122147_._3_._peg_._647) | -
rxn03838_c: rxn03838 | H2O + Manninotriose => Galactose + Melibiose | cytosol | 3.2.1.22 | (1122147_._3_._peg_._1348 or 1122147_._3_._peg_._2606 or 1122147_._3_._peg_._622) or 1122147_._3_._peg_._1034 | -

Genes: 1122147_._3_._peg_._1323, 1122147_._3_._peg_._223, 1122147_._3_._peg_._1034, 1122147_._3_._peg_._1247, 1122147_._3_._peg_._158, 1122147_._3_._peg_._741, 1122147_._3_._peg_._740, 1122147_._3_._peg_._2, 1122147_._3_._peg_._2845, 1122147_._3_._peg_._1315, 1122147_._3_._peg_._502, 1122147_._3_._peg_._1064, 1122147_._3_._peg_._2133, 1122147_._3_._peg_._897, 1122147_._3_._peg_._1461, 1122147_._3_._peg_._2627, 1122147_._3_._peg_._268, 1122147_._3_._peg_._647, 1122147_._3_._peg_._1742, 1122147_._3_._peg_._635, 1122147_._3_._peg_._1348, 1122147_._3_._peg_._2606, 1122147_._3_._peg_._622, 1122147_._3_._peg_._739